Path2Models BMID000000142566: Valine, leucine and isoleucine biosynthesis
Organism: Riemerella anatipestifer (strain RA-GD)
7 reactions and 2 genes.
The model assigns no subsystems; reactions are grouped by the KEGG pathway of their KEGG reaction, so a group may be only a fragment of its pathway. Arrows are two-way because the pipeline did not curate directions.

reaction | equation | compartment | EC | gene rule | PMID
MNXR5342_i: L-Valine:pyruvate aminotransferase | 3-methyl-2-oxobutanoate + L-alanine zwitterion <-> L-valine zwitterion + pyruvate | intracellular | 2.6.1.66 | RIA_0475 or RIA_1692 | -
MNXR32586_i: L-Valine:2-oxoglutarate aminotransferase | 3-methyl-2-oxobutanoate + L-glutamate <-> L-valine zwitterion + 2-oxoglutarate | intracellular | 2.6.1.42, 2.6.1.6 | RIA_0475 or RIA_1692 | -
MNXR31743_i: L-Isoleucine:2-oxoglutarate aminotransferase | 2-oxoglutarate + L-isoleucine zwitterion <-> (S)-3-methyl-2-oxovalerate + L-glutamate | intracellular | 2.6.1.42, 2.6.1.67 | RIA_0475 or RIA_1692 | -
MNXR14982_i: L-Isoleucine:NAD+ oxidoreductase(deaminating) | H2O + L-isoleucine zwitterion + NAD(+) <-> H(+) + NADH(2-) + NH4(+) + (S)-3-methyl-2-oxovalerate | intracellular | 1.4.1.9 | RIA_0475 or RIA_1692 | -
MNXR5732_i: L-leucine:NAD+ oxidoreductase (deaminating) | H(+) + NADH(2-) + NH4(+) + 4-methyl-2-oxopentanoate <-> L-leucine zwitterion + H2O + NAD(+) | intracellular | 1.4.1.9 | RIA_0475 or RIA_1692 | -
MNXR31792_i: L-Leucine:2-oxoglutarate aminotransferase | 4-methyl-2-oxopentanoate + L-glutamate <-> L-leucine zwitterion + 2-oxoglutarate | intracellular | 2.6.1.42, 2.6.1.6, 2.6.1.67 | RIA_0475 or RIA_1692 | -
MNXR14818_i: L-Valine:NAD+ oxidoreductase(deaminating) | H(+) + NADH(2-) + NH4(+) + 3-methyl-2-oxobutanoate <-> L-valine zwitterion + H2O + NAD(+) | intracellular | 1.4.1.23, 1.4.1.9 | RIA_0475 or RIA_1692 | -

Genes: RIA_0475, RIA_1692